Valine, leucine and isoleucine degradation in Emticicia oligotrophica (strain DSM 17448 / GPTSA100-15)
Subsystem of Path2Models BMID000000142553, a genome-scale metabolic model of Emticicia oligotrophica (strain DSM 17448 / GPTSA100-15). It holds 22 reactions and 25 genes.
The model assigns no subsystems; reactions are grouped by the KEGG pathway of their KEGG reaction, so a group may be only a fragment of its pathway. Arrows are two-way because the pipeline did not curate directions.

1. succinyl-CoA:acetoacetate CoA-transferase, EC 2.8.3.5
   acetoacetate + succinyl-CoA(5-) <-> acetoacetyl-CoA(4-) + succinate(2-)  (intracellular)
   Genes: Emtol_1576 or Emtol_3207

2. Acetyl-CoA:acetyl-CoA C-acetyltransferase, EC 2.3.1.16, 2.3.1.9
   CoA + acetoacetyl-CoA(4-) <-> 2 acetyl-CoA(4-)  (intracellular)
   Genes: Emtol_1344 or Emtol_4121

3. (S)-3-hydroxy-3-methylglutaryl-CoA acetoacetate-lyase (acetyl-CoA-forming), EC 4.1.3.4
   acetoacetate + acetyl-CoA(4-) <-> (3S)-3-hydroxy-3-methylglutaryl-CoA(5-)  (intracellular)
   Genes: Emtol_4035

4. 3-Hydroxyisopentyl-CoA hydro-lyase, EC 4.2.1.17
   H2O + 3-methylbut-2-enoyl-CoA <-> 3-hydroxyisovaleryl-CoA  (intracellular)
   Genes: Emtol_0742 or Emtol_2000

5. (2S,3S)-3-Hydroxy-2-methylbutanoyl-CoA hydro-liase, EC 4.2.1.17
   H2O + 2-methylbut-2-enoyl-CoA <-> (2S,3S)-3-hydroxy-2-methylbutanoyl-CoA(4-)  (intracellular)
   Genes: Emtol_0742 or Emtol_2000

6. (2S,3S)-3-hydroxy-2-methylbutanoyl-CoA:NAD+ oxidoreductase, EC 1.1.1.178, 1.1.1.35
   H(+) + NADH(2-) + 2-methylacetoacetyl-CoA(4-) <-> (2S,3S)-3-hydroxy-2-methylbutanoyl-CoA(4-) + NAD(+)  (intracellular)
   Genes: Emtol_0742

7. enzyme N6-(dihydrolipoyl)lysine:NAD+ oxidoreductase, EC 1.8.1.4
   H(+) + NADH(2-) + Enzyme N6-(lipoyl)lysine <-> dihydrolipoylprotein + NAD(+)  (intracellular)
   Genes: Emtol_1014 or Emtol_1896 or Emtol_1009 or Emtol_1010 or Emtol_2381 or Emtol_2382 or Emtol_4084 or Emtol_1897 or Emtol_2441 or Emtol_4165

8. (S)-2-methylbutanoyl-CoA:enzyme N6-(dihydrolipoyl)lysine S-(2-methylbutanoyl)transferase, EC 2.3.1.168
   dihydrolipoylprotein + 2-methylbutanoyl-CoA <-> CoA + [Dihydrolipoyllysine-residue (2-methylpropanoyl)transferase] S-(2-methylbutanoyl)dihydrolipoyllysine  (intracellular)
   Genes: Emtol_1014 or Emtol_1896

9. R07604, EC 1.2.4.4
   H(+) + [Dihydrolipoyllysine-residue (2-methylpropanoyl)transferase] S-(2-methylbutanoyl)dihydrolipoyllysine + Thiamine diphosphate <-> 2-Methyl-1-hydroxybutyl-TPP + Enzyme N6-(lipoyl)lysine  (intracellular)
   Genes: Emtol_1014 or Emtol_1896

10. R07603, EC 1.2.4.4
   2 H(+) + (S)-3-methyl-2-oxovalerate + Thiamine diphosphate <-> CO(2) + 2-Methyl-1-hydroxybutyl-TPP  (intracellular)
   Genes: Emtol_1014 or Emtol_1896

11. 3-Hydroxy-2-methylpropanoate:NAD+ oxidoreductase, EC 1.1.1.31, 1.1.1.35
   3-hydroxy-2-isobutyrate + NAD(+) <-> H(+) + NADH(2-) + (S)-methylmalonate semialdehyde  (intracellular)
   Genes: Emtol_0742

12. (S)-Methylmalonate semialdehyde:NAD+ oxidoreductase, EC 1.2.1.3
   H2O + NAD(+) + (S)-methylmalonate semialdehyde <-> 2 H(+) + NADH(2-) + methylmalonate(2-)  (intracellular)
   Genes: Emtol_2716

13. L-leucine:NAD+ oxidoreductase (deaminating), EC 1.4.1.9
   H(+) + NADH(2-) + NH4(+) + 4-methyl-2-oxopentanoate <-> L-leucine zwitterion + H2O + NAD(+)  (intracellular)
   Genes: Emtol_1470 or Emtol_1486

14. L-Leucine:2-oxoglutarate aminotransferase, EC 2.6.1.42, 2.6.1.6, 2.6.1.67
   4-methyl-2-oxopentanoate + L-glutamate <-> L-leucine zwitterion + 2-oxoglutarate  (intracellular)
   Genes: Emtol_1470 or Emtol_1486

15. L-Valine:2-oxoglutarate aminotransferase, EC 2.6.1.42, 2.6.1.6
   3-methyl-2-oxobutanoate + L-glutamate <-> L-valine zwitterion + 2-oxoglutarate  (intracellular)
   Genes: Emtol_1470 or Emtol_1486 or Emtol_4255

16. L-Isoleucine:2-oxoglutarate aminotransferase, EC 2.6.1.42, 2.6.1.67
   2-oxoglutarate + L-isoleucine zwitterion <-> (S)-3-methyl-2-oxovalerate + L-glutamate  (intracellular)
   Genes: Emtol_1470 or Emtol_1486

17. L-Isoleucine:oxygen oxidoreductase (deaminating), EC 1.4.3.2
   H2O + L-isoleucine zwitterion + dioxygen <-> NH4(+) + hydrogen peroxide + (S)-3-methyl-2-oxovalerate  (intracellular)
   Genes: Emtol_1470 or Emtol_1486

18. L-Valine:NAD+ oxidoreductase(deaminating), EC 1.4.1.23, 1.4.1.9
   H(+) + NADH(2-) + NH4(+) + 3-methyl-2-oxobutanoate <-> L-valine zwitterion + H2O + NAD(+)  (intracellular)
   Genes: Emtol_1470 or Emtol_1486 or Emtol_4255

19. (R)-Methylmalonyl-CoA CoA-carbonylmutase, EC 5.4.99.2
   succinyl-CoA(5-) <-> (R)-methylmalonyl-CoA(5-)  (intracellular)
   Genes: Emtol_0827 or Emtol_4317

20. Methylmalonyl-CoA epimerase, EC 5.1.99.1
   (R)-methylmalonyl-CoA(5-) <-> (S)-methylmalonyl-CoA(5-)  (intracellular)
   Genes: Emtol_0458

21. Propanoyl-CoA:carbon-dioxide ligase (ADP-forming), EC 6.4.1.3
   H(+) + (S)-methylmalonyl-CoA(5-) + ADP + phosphate <-> ATP + bicarbonate + propionyl-CoA(4-)  (intracellular)
   Genes: Emtol_0630

22. (S)-3-Hydroxyisobutyryl-CoA hydro-lyase, EC 4.2.1.17
   H2O + methacrylyl-CoA <-> (S)-3-hydroxyisobutyryl-CoA  (intracellular)
   Genes: Emtol_0742 or Emtol_2000